biotin biosynthesis I in Psychrobacter sp.
Subsystem of Psychrobacter_sp__A36_bc80__testmultiplegenomes_RAST_fbamodel_SEED_model (TheMEMOLab/SalmonMicrobialGenomeAtlas_SMGA), a genome-scale metabolic model of Psychrobacter sp.. It holds 8 reactions and 8 genes.
The model file names no subsystems; reactions are grouped by the subsystem or pathway that their identifiers have in BiGG, VMH, KEGG or MetaCyc, so a group may be only a fragment of its pathway.

1. 3 oxo glutaryl acp methyl ester synthase (rxn47768_c0)
   Malonyl-acyl-carrierprotein- + Malonyl-acp-methyl-ester <=> CO2 + ACP + 3-Ketoglutaryl-ACP-methyl-ester  (cytosol_0)
   Genes: Psychrobacter_sp._A36_bc80__testmultiplegenomes.RAST.CDS.1269 or (Psychrobacter_sp._A36_bc80__testmultiplegenomes.RAST.CDS.1159 or Psychrobacter_sp._A36_bc80__testmultiplegenomes.RAST.CDS.1158)

2. 3-oxo-glutaryl-[acp] methyl ester reductase (rxn21857_c0), EC 1.1.1.100
   NADPH + H+ + 3-Ketoglutaryl-ACP-methyl-ester <=> NADP + 3-Hydroxyglutaryl-ACP-methyl-ester  (cytosol_0)
   Genes: Psychrobacter_sp._A36_bc80__testmultiplegenomes.RAST.CDS.3752

3. RXN-11477 (rxn21858_c0), EC 4.2.1.59
   3-Hydroxyglutaryl-ACP-methyl-ester => H2O + Enoylglutaryl-ACP-methyl-esters  (cytosol_0)
   Genes: Psychrobacter_sp._A36_bc80__testmultiplegenomes.RAST.CDS.1927

4. RXN-11478 (rxn21859_c0), EC 1.3.1.10
   NADPH + H+ + Enoylglutaryl-ACP-methyl-esters <=> NADP + Glutaryl-ACP-methyl-esters  (cytosol_0)
   Genes: Psychrobacter_sp._A36_bc80__testmultiplegenomes.RAST.CDS.2723

5. RXN-11479 (rxn21860_c0), EC 2.3.1.41
   Malonyl-acyl-carrierprotein- + Glutaryl-ACP-methyl-esters => CO2 + ACP + 3-Ketopimeloyl-ACP-methyl-esters  (cytosol_0)
   Genes: Psychrobacter_sp._A36_bc80__testmultiplegenomes.RAST.CDS.1269

6. 3-oxo-pimeloyl-[acp] methyl ester reductase (rxn21861_c0), EC 1.1.1.100
   NADPH + H+ + 3-Ketopimeloyl-ACP-methyl-esters <=> NADP + 3-hydroxypimeloyl-ACP-methyl-esters  (cytosol_0)
   Genes: Psychrobacter_sp._A36_bc80__testmultiplegenomes.RAST.CDS.3923 or Psychrobacter_sp._A36_bc80__testmultiplegenomes.RAST.CDS.3752

7. RXN-11481 (rxn21862_c0), EC 4.2.1.59
   3-hydroxypimeloyl-ACP-methyl-esters => H2O + Enoylpimeloyl-ACP-methyl-esters  (cytosol_0)
   Genes: Psychrobacter_sp._A36_bc80__testmultiplegenomes.RAST.CDS.1927

8. biotin synthase (rxn17731_c0), EC 2.8.1.6
   2 S-Adenosyl-L-methionine + L-Cysteine + Dethiobiotin => L-Alanine + 2 L-Methionine + BIOT + 2 5'-Deoxyadenosine  (cytosol_0)
   Genes: Psychrobacter_sp._A36_bc80__testmultiplegenomes.RAST.CDS.1323

Genes: Psychrobacter_sp._A36_bc80__testmultiplegenomes.RAST.CDS.3752, Psychrobacter_sp._A36_bc80__testmultiplegenomes.RAST.CDS.1927, Psychrobacter_sp._A36_bc80__testmultiplegenomes.RAST.CDS.2723, Psychrobacter_sp._A36_bc80__testmultiplegenomes.RAST.CDS.1269, Psychrobacter_sp._A36_bc80__testmultiplegenomes.RAST.CDS.1159, Psychrobacter_sp._A36_bc80__testmultiplegenomes.RAST.CDS.1158, Psychrobacter_sp._A36_bc80__testmultiplegenomes.RAST.CDS.3923, Psychrobacter_sp._A36_bc80__testmultiplegenomes.RAST.CDS.1323